iCN718 strain model 470.2908: Tyrosine metabolism
Organism: Acinetobacter baumannii strain 470.2908
17 reactions and 36 genes.

1. 5 carboxymethyl 2 hydroxymuconate delta isomerase (CMHMI), EC 5.3.3.10
   5-Carboxymethyl-2-hydroxymuconate → 5-Carboxy-2-oxohept-3-enedioate  (cytosol)
   Genes: ABAYE1465

2. Maleylacetoacetate isomerase (MACACI), EC 5.2.1.2
   4 Maleylacetoacetate C8H6O6 → 4 Fumarylacetoacetate C8H6O6  (cytosol)
   Genes: ABAYE0067

3. Fumarylacetoacetase (FUMAC), EC 3.7.1.2
   4 Fumarylacetoacetate C8H6O6 + H2O ⇌ Acetoacetate + Fumarate + H+  (cytosol)
   Genes: ABAYE0068

4. 3,4-Dihydroxyphenylethyleneglycol NAD+ oxidoreductase (34DHOXPEGOX), EC 1.1.1.1
   3,4-Dihydroxymandelaldehyde + H+ + NADH ⇌ 3,4-Dihydroxyphenylethyleneglycol + NAD+  (cytosol)
   Genes: ABAYE0763 or ABAYE1463 or ABAYE1522 or ABAYE1861 or p2ABAYE0004 or p3ABAYE0020 or p3ABAYE0024

5. Tyrosine transaminase (TYRTA), EC 2.6.1.1, 2.6.1.5, 2.6.1.57
   2-Oxoglutarate + L-Tyrosine ⇌ 3-(4-Hydroxyphenyl)pyruvate + L-Glutamate  (cytosol)
   Genes: ABAYE3130 or ABAYE3795 or ABAYE0951

6. 4 Hydroxyphenylpyruvateoxygen oxidoreductase (34HPPOR), EC 1.13.11.27
   3-(4-Hydroxyphenyl)pyruvate + O2 → CO2 + Homogentisate  (cytosol)
   Genes: ABAYE0064

7. HGENT
   Homogentisate + NADPH + O2 ⇌ CO2 + Genald + NADP+  (cytosol)

8. FBFM2
   NADH + O2 + Tyramine ⇌ Dopamine + NAD+  (cytosol)
   Genes: ABAYE0129 or ABAYE0435

9. CAOPT3
   Dopamine + O2 ⇌ 3,4-Dihydroxyphenylacetaldehyde + Hydrogen peroxide + Ammonium  (cytosol)
   Genes: tynA

10. DPCHR
   2-L-Carboxy-2,3-dihydroindole-5,6-quinone + H+ ⇌ CO2 + Dopamine  (cytosol)
   Genes: ABAYE1027

11. DHI56
   CO2 + Dopamine ⇌ Dhi562  (cytosol)

12. FBFM3
   4-Hydroxyphenylacetaldehyde + NADPH + O2 ⇌ S)-4-Hydroxymandelonitrile + NADP+  (cytosol)
   Genes: ABAYE0129 or ABAYE0435

13. FLAVO2
   H2O + H+ + 3-hydroxyphenylacetate + NADH + O2 ⇌ 3-4-Dihydroxyphenylacetate + NAD+  (cytosol)
   Genes: ABAYE3078

14. 4 hydroxyphenylacetate 3 monooxygenase nadh (HPA3MO), EC 1.14.14.9
   4-Hydroxyphenylacetate + H+ + NADH + O2 ⇌ 3-4-Dihydroxyphenylacetate + H2O + NAD+  (cytosol)
   Genes: ABAYE3078

15. CAOPT2
   O2 + Tyramine ⇌ 4-Hydroxyphenylacetate + Hydrogen peroxide + Ammonium  (cytosol)
   Genes: tynA

16. OMP
   N-methyltyraminium + S-Adenosyl-L-methionine ⇌ Hordenine + S-Adenosyl-L-homocysteine  (cytosol)
   Genes: ABAYE0624 or ABAYE2481 or ABAYE2566 or ABAYE2771 or ABAYE2871

17. BKCT
   Glycine + 4 Hydroxyphenylacetyl CoA C29H42N7O18P3S ⇌ CoA + 4-Hydroxyphenylacetylglycine  (cytosol)
   Genes: ABAYE0497 or ABAYE0625 or ABAYE1513 or ABAYE1675 or ABAYE1715 or ABAYE2153 or ABAYE2367 or ABAYE2457 or ABAYE2483 or ABAYE3572 or ABAYE3588 or ABAYE3697

Genes: ABAYE1465, ABAYE0067, ABAYE0763, ABAYE1463, ABAYE1522, ABAYE1861, p2ABAYE0004, p3ABAYE0020, p3ABAYE0024, ABAYE3078, ABAYE3130, ABAYE3795, ABAYE0951, ABAYE0068, ABAYE0064, ABAYE0129, ABAYE0435, tynA, ABAYE0624, ABAYE2481, ABAYE2566, ABAYE2771, ABAYE2871, ABAYE0497, ABAYE0625, ABAYE1513, ABAYE1675, ABAYE1715, ABAYE2153, ABAYE2367, ABAYE2457, ABAYE2483, ABAYE3572, ABAYE3588, ABAYE3697, ABAYE1027